# Carbapenem biosynthesis - Pseudoalteromonas sp. Bsw20308
KEGG pathway pbw00332
Organism: Pseudoalteromonas sp. Bsw20308 (Prokaryotes > Bacteria > other Gammaproteobacteria > Pseudoalteromonas)
Genes are placed on KEGG's reference pathway by orthology. The organism may not use every step.
Class: Metabolism > Biosynthesis of other secondary metabolites

[Reactions]
L-Glutamate => L-Glutamyl 5-phosphate. ATP + L-Glutamate <=> ADP + L-Glutamyl 5-phosphate (R00239, EC 2.7.2.11). Catalysed by glutamate 5-kinase: D172_001765, D172_004300.
L-Glutamyl 5-phosphate => L-Glutamate 5-semialdehyde. L-Glutamate 5-semialdehyde + Orthophosphate + NADP+ <=> L-Glutamyl 5-phosphate + NADPH + H+ (R03313, EC 1.2.1.41). Catalysed by glutamate-5-semialdehyde dehydrogenase: D172_001770.
